KT2440-Final (SBRG/Pseudomonas_putida_GEMs): Glycine and Serine Metabolism
Organism: Pseudomonas putida KT2440
8 reactions and 14 genes.
The model file names no subsystems; reactions are grouped by the subsystem or pathway that their identifiers have in BiGG, VMH, KEGG or MetaCyc, so a group may be only a fragment of its pathway.

reaction | equation | compartment | EC | gene rule | PMID
phosphoglycerate dehydrogenase | 3-Phospho-D-glycerate + NAD+ -> 3-Phosphohydroxypyruvate + H+ + NADH | cytosol | 1.1.1.95 | serA [PP_5155] | -
phosphoserine transaminase | 3-Phosphohydroxypyruvate + L-Glutamate -> 2-Oxoglutarate + O-Phospho-L-serine | cytosol | 2.6.1.52 | serC [PP_1768] | -
phosphoserine phosphatase L serine | H2O + O-Phospho-L-serine -> Phosphate + L-Serine | cytosol | 3.1.3.3 | serB [PP_4909] | -
glycine hydroxymethyltransferase | L-Serine + 5,6,7,8-Tetrahydrofolate -> Glycine + H2O + 5,10-Methylenetetrahydrofolate | cytosol | 2.1.2.1 | glyA-II [PP_0671] or glyA-I [PP_0322] | -
L serine dehydrogenase | NADP+ + L-Serine <-> 2-Aminomalonate semialdehyde + H+ + NADPH | cytosol | 1.1.1.276 | ydfG [PP_4862] | -
L serine deaminase | L-Serine -> Ammonium + Pyruvate | cytosol | 4.3.1.17 | tdcG-III [PP_3144] or tdcG-I [PP_0297] or tdcG-II [PP_0987] | -
sarcosine oxidase | H2O + O2 + Sarcosine -> Formaldehyde + Glycine + Hydrogen peroxide | cytosol | 1.5.3.1 | soxB [PP_0323] and soxD [PP_0324] and soxA [PP_0325] and soxG [PP_0326] | -
S-2-hydroxyglutarate oxidase | (S)-2-Hydroxyglutarate + O2 -> 2-Oxoglutarate + Hydrogen peroxide | cytosol | - | PP_2910 | -